One subsystem of AGORA2 Streptococcus pneumoniae GA02714, a genome-scale metabolic model of Streptococcus pneumoniae GA02714, version 2.01: 18 reactions and 2 genes.

1. Hydrolysis of L-alanyl-L-aspartate, EC 3.4.11.23
   L-alanyl-L-aspartate + H2O <-> L-alanine + L-aspartate  (cytosol)
   Genes: CN53_RS09160 or CN53_RS04785

2. Hydrolysis of L-alanyl-L-glutamine, EC 3.4.11.23
   L-alanyl-L-glutamine + H2O <-> L-alanine + L-glutamine  (cytosol)
   Genes: CN53_RS09160 or CN53_RS04785

3. Hydrolysis of L-alanyl-L-glutamate, EC 3.4.11.23
   L-alanyl-L-glutamate + H2O <-> L-alanine + L-glutamate  (cytosol)
   Genes: CN53_RS09160 or CN53_RS04785

4. Hydrolysis of L-alanylglycine, EC 3.4.11.23
   L-alanylglycine + H2O <-> L-alanine + Glycine  (cytosol)
   Genes: CN53_RS09160 or CN53_RS04785

5. Hydrolysis of L-alanyl-L-histidine, EC 3.4.11.23
   L-alanyl-L-histidine + H2O <-> L-alanine + L-histidine  (cytosol)
   Genes: CN53_RS09160 or CN53_RS04785

6. Hydrolysis of L-alanyl-L-leucine, EC 3.4.11.23
   L-alanyl-L-leucine + H2O <-> L-alanine + L-leucine  (cytosol)
   Genes: CN53_RS09160 or CN53_RS04785

7. Hydrolysis of L-alanyl-L-threonine, EC 3.4.11.23
   L-alanyl-L-threonine + H2O <-> L-alanine + L-threonine  (cytosol)
   Genes: CN53_RS09160 or CN53_RS04785

8. Hydrolysis of L-methionyl-L-alanine, EC 3.4.11.23
   H2O + L-methionyl-L-alanine <-> L-alanine + L-methionine  (cytosol)
   Genes: CN53_RS09160 or CN53_RS04785

9. Hydrolysis of Glycyl-L-methionine, EC 3.4.11.23
   Glycyl-L-methionine + H2O <-> Glycine + L-methionine  (cytosol)
   Genes: CN53_RS09160 or CN53_RS04785

10. Hydrolysis of Glycyl-L-asparagine, EC 3.4.11.23
   Glycyl-L-asparagine + H2O <-> L-asparagine + Glycine  (cytosol)
   Genes: CN53_RS09160 or CN53_RS04785

11. Hydrolysis of Glycyl-L-aspartate, EC 3.4.11.23
   Glycyl-L-aspartate + H2O <-> L-aspartate + Glycine  (cytosol)
   Genes: CN53_RS09160 or CN53_RS04785

12. Hydrolysis of Glycyl-L-glutamine, EC 3.4.11.23
   Glycyl-L-glutamine + H2O <-> L-glutamine + Glycine  (cytosol)
   Genes: CN53_RS09160 or CN53_RS04785

13. Hydrolysis of Glycyl-L-glutamate, EC 3.4.11.23
   Glycyl-L-glutamate + H2O <-> L-glutamate + Glycine  (cytosol)
   Genes: CN53_RS09160 or CN53_RS04785

14. Hydrolysis of Glycylleucine, EC 3.4.11.2
   Glycylleucine + H2O <-> Glycine + L-leucine  (cytosol)
   Genes: CN53_RS09160 or CN53_RS04785

15. Hydrolysis of Glycylphenylalanine, EC 3.4.11.2
   Glycylphenylalanine + H2O <-> Glycine + L-phenylalanine  (cytosol)
   Genes: CN53_RS09160 or CN53_RS04785

16. Hydrolysis of Prolylglycine, EC 3.4.13.18
   Glycylproline + H2O <-> Glycine + L-proline  (cytosol)
   Genes: CN53_RS09160 or CN53_RS04785

17. Hydrolysis of Glycyl-L-tyrosine, EC 3.4.11.23
   Glycyl-L-tyrosine + H2O <-> Glycine + L-tyrosine  (cytosol)
   Genes: CN53_RS09160 or CN53_RS04785

18. Gly-Cys aminopeptidase
   Gly-Cys + H2O -> L-cysteine + Glycine  (cytosol)
   Genes: CN53_RS09160 or CN53_RS04785

Genes: CN53_RS09160, CN53_RS04785

Subsystem: Peptide metabolism